Terpenoid backbone biosynthesis in an organism or community that the file does not name
Subsystem of bin25.fa_assembly.RAST.mdl (vicru93/Community-scale-metabolic-modelling-in-AD), a genome-scale metabolic model of an organism or community that the file does not name. It holds 12 reactions and 18 genes.
The model file names no subsystems; reactions are grouped by the subsystem or pathway that their identifiers have in BiGG, VMH, KEGG or MetaCyc, so a group may be only a fragment of its pathway.

- NADPH + H+ + 1-Hydroxy-2-methyl-2-butenyl 4-diphosphate => H2O + NADP + DMAPP in the cytosol. dimethyallyl diphosphate:NADP+ oxidoreductase (EC 1.17.1.2), encoded by bin25.fa_assembly.RAST.CDS.2242_mRNA and bin25.fa_assembly.RAST.CDS.2242.
- Isopentenyldiphosphate <=> DMAPP in the cytosol. Isopentenyl-diphosphate delta3-delta2-isomerase (EC 5.3.3.2), encoded by bin25.fa_assembly.RAST.CDS.663 and bin25.fa_assembly.RAST.CDS.663_mRNA.
- Isopentenyldiphosphate + DMAPP => PPi + H+ + Geranyldiphosphate in the cytosol. Dimethylallyl-diphosphate:isopentenyl-diphosphate (EC 2.5.1.1), no gene assigned.
- Isopentenyldiphosphate + Geranyldiphosphate => PPi + H+ + Farnesyldiphosphate in the cytosol. Geranyl-diphosphate:isopentenyl-diphosphate geranyltrans-transferase (EC 2.5.1.10), encoded by bin25.fa_assembly.RAST.CDS.2179_mRNA and bin25.fa_assembly.RAST.CDS.2179.
- 4 Isopentenyldiphosphate + Farnesyldiphosphate => 4 PPi + 4 H+ + all-trans-Heptaprenyl diphosphate in the cytosol. (2E,6E)-farnesyl-diphosphate:isopentenyl-diphosphate farnesyltranstransferase (adding 4 isopentenyl units) (EC 2.5.1.30), encoded by bin25.fa_assembly.RAST.CDS.823 and bin25.fa_assembly.RAST.CDS.823_mRNA and bin25.fa_assembly.RAST.CDS.1902 and bin25.fa_assembly.RAST.CDS.1902_mRNA.
- NADP + 2-C-methyl-D-erythritol4-phosphate <=> NADPH + H+ + 1-deoxy-D-xylulose5-phosphate in the cytosol. 1-Deoxy-D-xylulose-5-phosphate isomeroreductase (EC 1.1.1.267), encoded by bin25.fa_assembly.RAST.CDS.2399 and bin25.fa_assembly.RAST.CDS.2399_mRNA.
- NADH + H+ + 1-Hydroxy-2-methyl-2-butenyl 4-diphosphate => H2O + NAD + DMAPP in the cytosol. 1-hydroxy-2-methyl-2-(E)-butenyl 4-diphosphate reductase (dmpp) (EC 1.17.1.2), encoded by (bin25.fa_assembly.RAST.CDS.2242_mRNA and bin25.fa_assembly.RAST.CDS.2242) or bin25.fa_assembly.RAST.CDS.2242.
- NADH + H+ + 1-Hydroxy-2-methyl-2-butenyl 4-diphosphate => H2O + NAD + Isopentenyldiphosphate in the cytosol. isopentenyl-diphosphate:NAD+ oxidoreductase (EC 1.17.1.2), encoded by bin25.fa_assembly.RAST.CDS.2242_mRNA and bin25.fa_assembly.RAST.CDS.2242.
- CTP + 2-C-methyl-D-erythritol4-phosphate => PPi + 4--cytidine5-diphospho-2-C-methyl-D-erythritol in the cytosol. CTP: 2-C-Methyl-D-erythritol 4-phosphate cytidylyltransferase (EC 2.7.7.60), encoded by bin25.fa_assembly.RAST.CDS.2701 and bin25.fa_assembly.RAST.CDS.2701_mRNA.
- ATP + 4--cytidine5-diphospho-2-C-methyl-D-erythritol => ADP + H+ + 2-phospho-4--cytidine5-diphospho-2-C-methyl-D-erythritol in the cytosol. ATP:4-(Cytidine 5'-diphospho)-2-C-methyl-D-erythritol 2-phosphotransferase (EC 2.7.1.148), encoded by bin25.fa_assembly.RAST.CDS.966_mRNA and bin25.fa_assembly.RAST.CDS.966.
- 2-phospho-4--cytidine5-diphospho-2-C-methyl-D-erythritol <=> CMP + 2-C-methyl-D-erythritol2-4-cyclodiphosphate in the cytosol. 2-Phospho-4-(cytidine 5'-diphospho)-2-C-methyl-D-erythritol CMP-lyase (cyclizing) (EC 4.6.1.12), encoded by bin25.fa_assembly.RAST.CDS.2702_mRNA and bin25.fa_assembly.RAST.CDS.2702.
- NADPH + H+ + 1-Hydroxy-2-methyl-2-butenyl 4-diphosphate => H2O + NADP + Isopentenyldiphosphate in the cytosol. isopentenyl-diphosphate:NAD(P)+ oxidoreductase (EC 1.17.1.2), encoded by (bin25.fa_assembly.RAST.CDS.2242_mRNA and bin25.fa_assembly.RAST.CDS.2242) or bin25.fa_assembly.RAST.CDS.2242.

Genes: bin25.fa_assembly.RAST.CDS.2242_mRNA, bin25.fa_assembly.RAST.CDS.2242, bin25.fa_assembly.RAST.CDS.2399, bin25.fa_assembly.RAST.CDS.2399_mRNA, bin25.fa_assembly.RAST.CDS.663, bin25.fa_assembly.RAST.CDS.663_mRNA, bin25.fa_assembly.RAST.CDS.2702_mRNA, bin25.fa_assembly.RAST.CDS.2702, bin25.fa_assembly.RAST.CDS.966_mRNA, bin25.fa_assembly.RAST.CDS.966, bin25.fa_assembly.RAST.CDS.2701, bin25.fa_assembly.RAST.CDS.2701_mRNA, bin25.fa_assembly.RAST.CDS.2179_mRNA, bin25.fa_assembly.RAST.CDS.2179, bin25.fa_assembly.RAST.CDS.823, bin25.fa_assembly.RAST.CDS.823_mRNA, bin25.fa_assembly.RAST.CDS.1902, bin25.fa_assembly.RAST.CDS.1902_mRNA